A KEGG organism pathway
Organism: Maribacter sp. HTCC2170 (Prokaryotes > Bacteria > Bacteroidota > Maribacter) (part 2 of 2)
Derived from the reference map by orthology, which does not show that the pathway is active here.

Further reactions:
- 2-Oxoglutarate <=> Succinyl-CoA. 2-Oxoglutarate + CoA + NAD+ <=> Succinyl-CoA + CO2 + NADH + H+ (R08549, EC 1.2.1.105). Catalysed by 2-oxoglutarate dehydrogenase E1 component: FB2170_03275; dihydrolipoyl dehydrogenase: FB2170_12491, FB2170_15363; 2-oxoglutarate dehydrogenase E2 component (dihydrolipoamide succinyltransferase): FB2170_03270, FB2170_15976.
- L-Glutamate <=> L-Glutamyl-tRNA(Glu). tRNA(Glu) + L-Glutamate + ATP <=> L-Glutamyl-tRNA(Glu) + Diphosphate + AMP (R05578, EC 6.1.1.17). Catalysed by glutamyl-tRNA synthetase: FB2170_05915.
- L-Glutamyl-tRNA(Glu) <=> (S)-4-Amino-5-oxopentanoate. L-Glutamyl-tRNA(Glu) + NADPH + H+ <=> (S)-4-Amino-5-oxopentanoate + tRNA(Glu) + NADP+ (R04109, EC 1.2.1.70). Catalysed by glutamyl-tRNA reductase: FB2170_05155.
- (S)-4-Amino-5-oxopentanoate <=> 5-Aminolevulinate. 5-Aminolevulinate <=> (S)-4-Amino-5-oxopentanoate (R02272, EC 5.4.3.8). Catalysed by glutamate-1-semialdehyde 2,1-aminomutase: FB2170_08894.
- 5-Aminolevulinate <=> Porphobilinogen. 2 5-Aminolevulinate <=> Porphobilinogen + 2 H2O (R00036, EC 4.2.1.24). Catalysed by porphobilinogen synthase: FB2170_05200.
- Porphobilinogen <=> Hydroxymethylbilane. 4 Porphobilinogen + H2O <=> Hydroxymethylbilane + 4 Ammonia (R00084, EC 2.5.1.61). Catalysed by hydroxymethylbilane synthase: FB2170_05160.
- Hydroxymethylbilane <=> Uroporphyrinogen III. Hydroxymethylbilane <=> Uroporphyrinogen III + H2O (R03165, EC 4.2.1.75). Catalysed by uroporphyrinogen-III synthase: FB2170_07739.
- Uroporphyrinogen III <=> Precorrin 2. 2 S-Adenosyl-L-methionine + Uroporphyrinogen III <=> 2 S-Adenosyl-L-homocysteine + Precorrin 2 (R03194, EC 2.1.1.107). Catalysed by uroporphyrin-III C-methyltransferase: FB2170_17156.
- 3-Phospho-D-glycerate <=> 3-Phosphonooxypyruvate. 3-Phospho-D-glycerate + NAD+ <=> 3-Phosphonooxypyruvate + NADH + H+ (R01513, EC 1.1.1.95). Catalysed by D-3-phosphoglycerate dehydrogenase / 2-oxoglutarate reductase: FB2170_04230, FB2170_10731, FB2170_13643.
- D-Glyceraldehyde 3-phosphate <=> 3-Phospho-D-glycerate. D-Glyceraldehyde 3-phosphate + NADP+ + H2O <=> 3-Phospho-D-glycerate + NADPH + H+ (R01058, EC 1.2.1.9). Catalysed by glyceraldehyde-3-phosphate dehydrogenase (NADP+): FB2170_12276.
- D-Ribose 5-phosphate <=> 5-Phospho-alpha-D-ribose 1-diphosphate. ATP + D-Ribose 5-phosphate <=> AMP + 5-Phospho-alpha-D-ribose 1-diphosphate (R01049, EC 2.7.6.1). Catalysed by ribose-phosphate pyrophosphokinase: FB2170_04160.
- Glutaconyl-1-CoA <=> Crotonoyl-CoA. Glutaconyl-1-CoA <=> Crotonoyl-CoA + CO2 (R03028, EC 1.3.8.6, 7.2.4.5). Catalysed by carboxybiotin decarboxylase: FB2170_09671; glutaconyl-CoA/methylmalonyl-CoA decarboxylase subunit gamma: FB2170_09666; glutaconyl-CoA/methylmalonyl-CoA decarboxylase subunit delta: FB2170_09661.
- L-Serine <=> O-Acetyl-L-serine. L-Serine + Acetyl-CoA <=> O-Acetyl-L-serine + CoA (R00586, EC 2.3.1.30). Catalysed by serine O-acetyltransferase: FB2170_11206.
- L-Serine <=> 5,10-Methylenetetrahydromethanopterin. L-Serine + 5,6,7,8-Tetrahydromethanopterin <=> 5,10-Methylenetetrahydromethanopterin + Glycine + H2O (R09099, EC 2.1.2.1). Catalysed by glycine hydroxymethyltransferase: FB2170_13241.
- 2-Phospho-D-glycerate <=> 3-Phospho-D-glycerate (R01518, EC 5.4.2.12). Catalysed by 2,3-bisphosphoglycerate-independent phosphoglycerate mutase: FB2170_16671.
- alpha-D-Glucose 6-phosphate <=> beta-D-Fructose 6-phosphate (R02740, EC 5.3.1.9). Catalysed by glucose-6-phosphate isomerase: FB2170_07155.
- Homogentisate <=> 4-Maleylacetoacetate. Homogentisate + Oxygen <=> 4-Maleylacetoacetate (R02519, EC 1.13.11.5). Catalysed by homogentisate 1,2-dioxygenase: FB2170_03660.
- D-Gluconic acid <=> 6-Phospho-D-gluconate. ATP + D-Gluconic acid <=> ADP + 6-Phospho-D-gluconate (R01737, EC 2.7.1.12). Catalysed by gluconokinase: FB2170_13331.
- 2-Dehydro-3-deoxy-D-gluconate <=> (4S)-4,6-Dihydroxy-2,5-dioxohexanoate. 2-Dehydro-3-deoxy-D-gluconate + NAD+ <=> (4S)-4,6-Dihydroxy-2,5-dioxohexanoate + NADH + H+ (R01542, EC 1.1.1.127). Catalysed by 2-dehydro-3-deoxy-D-gluconate 5-dehydrogenase: FB2170_10091.
- L-Aspartate 4-semialdehyde <=> (2S,4S)-4-Hydroxy-2,3,4,5-tetrahydrodipicolinate. L-Aspartate 4-semialdehyde + Pyruvate <=> (2S,4S)-4-Hydroxy-2,3,4,5-tetrahydrodipicolinate + H2O (R10147, EC 4.3.3.7). Catalysed by 4-hydroxy-tetrahydrodipicolinate synthase: FB2170_13391.
- L-2,4-Diaminobutanoate <=> 1,3-Diaminopropane. L-2,4-Diaminobutanoate <=> 1,3-Diaminopropane + CO2 (R07650, EC 4.1.1.86). Catalysed by L-2,4-diaminobutyrate decarboxylase: FB2170_13988.
- 3-Hydroxypimeloyl-CoA <=> 3-Oxopimeloyl-CoA. 3-Hydroxypimeloyl-CoA + NAD+ <=> 3-Oxopimeloyl-CoA + NADH + H+ (R05305, EC 1.1.1.35). Catalysed by 3-hydroxyacyl-CoA dehydrogenase: FB2170_13963.
- 3-Oxopimeloyl-CoA <=> Glutaryl-CoA. 3-Oxopimeloyl-CoA + CoA <=> Glutaryl-CoA + Acetyl-CoA (R05586, EC 2.3.1.16). Catalysed by acetyl-CoA acyltransferase: FB2170_13968.
- Xanthine <=> Urate. Xanthine + NAD+ + H2O <=> Urate + NADH + H+ (R02103, EC 1.17.1.4). Catalysed by xanthine dehydrogenase YagS FAD-binding subunit: FB2170_04465; xanthine dehydrogenase YagT iron-sulfur-binding subunit: FB2170_04455.
- Ammonia <=> L-Glutamine. ATP + L-Glutamate + Ammonia <=> ADP + Orthophosphate + L-Glutamine (R00253, EC 6.3.1.2). Catalysed by glutamine synthetase: FB2170_01322, FB2170_01327.
- 3'-Phosphoadenylyl sulfate <=> Adenylyl sulfate. 3'-Phosphoadenylyl sulfate + H2O <=> Adenylyl sulfate + Orthophosphate (R00508, EC 3.1.3.7). Catalysed by 3'(2'), 5'-bisphosphate nucleotidase: FB2170_04590; bifunctional oligoribonuclease and PAP phosphatase NrnA: FB2170_09541.
- O-Succinyl-L-homoserine + Hydrogen sulfide <=> L-Homocysteine + Succinate (R01288, EC 2.5.1.-). Catalysed by O-succinylhomoserine sulfhydrylase: FB2170_17191.
- Hydrogen sulfide <=> Polysulfide. n Hydrogen sulfide + n Quinone <=> Polysulfide + n Hydroquinone (R10152, EC 1.8.5.4). Catalysed by sulfide:quinone oxidoreductase: FB2170_14873, FB2170_14953.
- Methanethiol <=> Dimethyl sulfide. S-Adenosyl-L-methionine + Methanethiol <=> S-Adenosyl-L-homocysteine + Dimethyl sulfide (R11546, EC 2.1.1.334). Catalysed by methanethiol S-methyltransferase: FB2170_12981.
- Thiosulfate <=> Sulfite. Thiosulfate + Cyanide ion <=> Sulfite + Thiocyanate (R01931, EC 2.8.1.1). Catalysed by thiosulfate/3-mercaptopyruvate sulfurtransferase: FB2170_06755; thiosulfate sulfurtransferase: FB2170_02675.
- Thiosulfate <=> Hydrogen sulfide. Thiosulfate + Menaquinol <=> Sulfite + Hydrogen sulfide + Menaquinone (R10149, EC 1.8.5.5). Catalysed by thiosulfate reductase / polysulfide reductase chain A: FB2170_11556.
- UDP-glucose <=> UDP-glucuronate. UDP-glucose + H2O + 2 NAD+ <=> UDP-glucuronate + 2 NADH + 2 H+ (R00286, EC 1.1.1.22). Catalysed by UDPglucose 6-dehydrogenase: FB2170_10026.
- (R)-Lactate <=> Pyruvate. (R)-Lactate + NAD+ <=> Pyruvate + NADH + H+ (R00704, EC 1.1.1.28). Catalysed by D-lactate dehydrogenase: FB2170_14423.
- D-Fructose 1-phosphate <=> Glycerone phosphate. D-Fructose 1-phosphate <=> Glycerone phosphate + D-Glyceraldehyde (R02568, EC 4.1.2.13). Catalysed by fructose-bisphosphate aldolase, class II: FB2170_16791.
- D-Glucose 1-phosphate <=> alpha-D-Glucose. D-Glucose 1-phosphate + H2O <=> alpha-D-Glucose + Orthophosphate (R00947, EC 3.1.3.10). Catalysed by glucose-1-phosphatase: FB2170_13458.
- alpha-D-Glucose <=> beta-D-Glucose (R01602, EC 5.1.3.3). Catalysed by aldose 1-epimerase: FB2170_00700, FB2170_14573.
- beta-D-Glucose <=> D-Glucono-1,5-lactone. beta-D-Glucose + NAD+ <=> D-Glucono-1,5-lactone + NADH + H+ (R01520, EC 1.1.1.47). Catalysed by glucose 1-dehydrogenase: FB2170_03885.
- D-Glucono-1,5-lactone <=> D-Gluconic acid. D-Glucono-1,5-lactone + H2O <=> D-Gluconic acid (R01519, EC 3.1.1.17). Catalysed by gluconolactonase: FB2170_00750, FB2170_02055.
- beta-D-Glucose <=> D-Glucono-1,5-lactone. beta-D-Glucose + NADP+ <=> D-Glucono-1,5-lactone + NADPH + H+ (R01521, EC 1.1.1.47). Catalysed by glucose 1-dehydrogenase: FB2170_03885.
- beta-D-Glucose <=> beta-D-Glucose 6-phosphate. ATP + beta-D-Glucose <=> ADP + beta-D-Glucose 6-phosphate (R01600, EC 2.7.1.2). Catalysed by glucokinase: FB2170_07529, FB2170_17456.
- beta-D-Glucose <=> beta-D-Glucose 6-phosphate. Polyphosphate + beta-D-Glucose <=> Polyphosphate + beta-D-Glucose 6-phosphate (R02187, EC 2.7.1.63). Catalysed by polyphosphate glucokinase: FB2170_01906.
- alpha-D-Glucose <=> alpha-D-Glucose 6-phosphate. ATP + alpha-D-Glucose <=> ADP + alpha-D-Glucose 6-phosphate (R01786, EC 2.7.1.2). Catalysed by glucokinase: FB2170_07529, FB2170_17456.
- alpha-D-Glucose <=> alpha-D-Glucose 6-phosphate. Polyphosphate + alpha-D-Glucose <=> Polyphosphate + alpha-D-Glucose 6-phosphate (R02189, EC 2.7.1.63). Catalysed by polyphosphate glucokinase: FB2170_01906.
- D-Glucose 1-phosphate <=> alpha-D-Glucose 6-phosphate (R00959, EC 5.4.2.2). Catalysed by phosphoglucomutase: FB2170_13878.
- D-Glucuronate <=> D-Fructuronate (R01482, EC 5.3.1.12). Catalysed by glucuronate isomerase: FB2170_10646.
- Pyridoxamine <=> Pyridoxal. Pyridoxamine + H2O + Oxygen <=> Pyridoxal + Ammonia + Hydrogen peroxide (R01710, EC 1.4.3.5). Catalysed by pyridoxamine 5'-phosphate oxidase: FB2170_09491, FB2170_15223, FB2170_15881.
- Pyridoxine <=> Pyridoxal. Pyridoxine + Oxygen <=> Pyridoxal + Hydrogen peroxide (R01711, EC 1.4.3.5). Catalysed by pyridoxamine 5'-phosphate oxidase: FB2170_09491, FB2170_15223, FB2170_15881.
- L-Homoserine <=> O-Phospho-L-homoserine. ATP + L-Homoserine <=> ADP + O-Phospho-L-homoserine (R01771, EC 2.7.1.39). Catalysed by homoserine kinase: FB2170_15123.
- O-Phospho-L-homoserine <=> L-Threonine. O-Phospho-L-homoserine + H2O <=> L-Threonine + Orthophosphate (R01466, EC 4.2.3.1). Catalysed by threonine synthase: FB2170_15128.
- L-Threonine <=> Glycine. L-Threonine <=> Glycine + Acetaldehyde (R00751, EC 4.1.2.48). Catalysed by threonine aldolase: FB2170_12746.
- L-Homoserine <=> L-Aspartate 4-semialdehyde. L-Homoserine + NAD+ <=> L-Aspartate 4-semialdehyde + NADH + H+ (R01773, EC 1.1.1.3). Catalysed by bifunctional aspartokinase / homoserine dehydrogenase 1: FB2170_15118, FB2170_17196.
- L-Homoserine <=> L-Aspartate 4-semialdehyde. L-Homoserine + NADP+ <=> L-Aspartate 4-semialdehyde + NADPH + H+ (R01775, EC 1.1.1.3). Catalysed by bifunctional aspartokinase / homoserine dehydrogenase 1: FB2170_15118, FB2170_17196.
- epsilon-Caprolactone <=> 6-Hydroxyhexanoic acid. epsilon-Caprolactone + H2O <=> 6-Hydroxyhexanoic acid (R03751, EC 3.1.1.17). Catalysed by gluconolactonase: FB2170_00750, FB2170_02055.
- LL-2,6-Diaminoheptanedioate <=> meso-2,6-Diaminoheptanedioate (R02735, EC 5.1.1.7). Catalysed by diaminopimelate epimerase: FB2170_13508.
- meso-2,6-Diaminoheptanedioate <=> L-Lysine. meso-2,6-Diaminoheptanedioate <=> L-Lysine + CO2 (R00451, EC 4.1.1.20). Catalysed by diaminopimelate decarboxylase: FB2170_00950.
- D-Allose 6-phosphate <=> D-Allulose 6-phosphate (R09030, EC 5.3.1.6). Catalysed by ribose 5-phosphate isomerase B: FB2170_05975.
- 3-Hydroxy-3-(4-methylpent-3-en-1-yl)glutaryl-CoA <=> 7-Methyl-3-oxo-6-octenoyl-CoA. 3-Hydroxy-3-(4-methylpent-3-en-1-yl)glutaryl-CoA <=> 7-Methyl-3-oxo-6-octenoyl-CoA + Acetate (R08090, EC 4.1.3.4). Catalysed by hydroxymethylglutaryl-CoA lyase: FB2170_00980.
- 7-Methyl-3-oxo-6-octenoyl-CoA <=> 5-Methylhex-4-enoyl-CoA + Acetyl-CoA. 7-Methyl-3-oxo-6-octenoyl-CoA + CoA <=> 5-Methylhex-4-enoyl-CoA + Acetyl-CoA (R08091, EC 2.3.1.16). Catalysed by acetyl-CoA acyltransferase: FB2170_13968.
- 5-Methyl-3-oxo-4-hexenoyl-CoA <=> 3-Methylcrotonyl-CoA. 5-Methyl-3-oxo-4-hexenoyl-CoA + CoA <=> 3-Methylcrotonyl-CoA + Acetyl-CoA (R08095, EC 2.3.1.16). Catalysed by acetyl-CoA acyltransferase: FB2170_13968.
- O-Phospho-L-serine <=> 3-Phosphonooxypyruvate. O-Phospho-L-serine + 2-Oxoglutarate <=> 3-Phosphonooxypyruvate + L-Glutamate (R04173, EC 2.6.1.52). Catalysed by phosphoserine aminotransferase: FB2170_10736.
- 2,3,4,5-Tetrahydrodipicolinate <=> (2S,4S)-4-Hydroxy-2,3,4,5-tetrahydrodipicolinate. 2,3,4,5-Tetrahydrodipicolinate + NAD+ + H2O <=> (2S,4S)-4-Hydroxy-2,3,4,5-tetrahydrodipicolinate + NADH + H+ (R04198, EC 1.17.1.8). Catalysed by 4-hydroxy-tetrahydrodipicolinate reductase: FB2170_09616.
- 2,3,4,5-Tetrahydrodipicolinate <=> (2S,4S)-4-Hydroxy-2,3,4,5-tetrahydrodipicolinate. 2,3,4,5-Tetrahydrodipicolinate + NADP+ + H2O <=> (2S,4S)-4-Hydroxy-2,3,4,5-tetrahydrodipicolinate + NADPH + H+ (R04199, EC 1.17.1.8). Catalysed by 4-hydroxy-tetrahydrodipicolinate reductase: FB2170_09616.
- Protoanemonin <=> cis-Acetylacrylate. Protoanemonin + H2O <=> cis-Acetylacrylate (R05510, EC 3.1.1.45). Catalysed by carboxymethylenebutenolidase: FB2170_15043.
- 2,3,4,5-Tetrahydrodipicolinate <=> N-Succinyl-2-L-amino-6-oxoheptanedioate. Succinyl-CoA + 2,3,4,5-Tetrahydrodipicolinate + H2O <=> CoA + N-Succinyl-2-L-amino-6-oxoheptanedioate (R04365, EC 2.3.1.117). Catalysed by 2,3,4,5-tetrahydropyridine-2,6-dicarboxylate N-succinyltransferase: FB2170_00830.
- N-Succinyl-LL-2,6-diaminoheptanedioate <=> N-Succinyl-2-L-amino-6-oxoheptanedioate. N-Succinyl-LL-2,6-diaminoheptanedioate + 2-Oxoglutarate <=> N-Succinyl-2-L-amino-6-oxoheptanedioate + L-Glutamate (R04475, EC 2.6.1.17). Catalysed by acetylornithine/N-succinyldiaminopimelate aminotransferase: FB2170_08279, FB2170_09266.
- cis-4-Carboxymethylenebut-2-en-4-olide <=> 2-Maleylacetate. cis-4-Carboxymethylenebut-2-en-4-olide + H2O <=> 2-Maleylacetate (R03893, EC 3.1.1.45). Catalysed by carboxymethylenebutenolidase: FB2170_15043.
- 1,2-Dichloroethane <=> 2-Chloroethanol. 1,2-Dichloroethane + H2O <=> 2-Chloroethanol + Hydrochloric acid (R05284, EC 3.8.1.5). Catalysed by haloalkane dehalogenase: FB2170_00240.
- Chloroacetaldehyde <=> Chloroacetic acid. Chloroacetaldehyde + NAD+ + H2O <=> Chloroacetic acid + NADH + H+ (R05286, EC 1.2.1.3). Catalysed by aldehyde dehydrogenase (NAD+): FB2170_12341.
- Chloroacetic acid <=> Glycolate. Chloroacetic acid + H2O <=> Glycolate + Hydrochloric acid (R05287, EC 3.8.1.2). Catalysed by 2-haloacid dehalogenase: FB2170_12761.
- trans-1,3-Dichloropropene <=> trans-3-Chloro-2-propene-1-ol. trans-1,3-Dichloropropene + H2O <=> trans-3-Chloro-2-propene-1-ol + Hydrochloric acid (R05367, EC 3.8.1.5). Catalysed by haloalkane dehalogenase: FB2170_00240.
- trans-3-Chloroallyl aldehyde <=> trans-3-Chloroacrylic acid. trans-3-Chloroallyl aldehyde + H2O <=> trans-3-Chloroacrylic acid + 2 H+ (R05237, EC 1.2.1.3). Catalysed by aldehyde dehydrogenase (NAD+): FB2170_12341.
- cis-1,3-Dichloropropene <=> cis-3-Chloro-2-propene-1-ol. cis-1,3-Dichloropropene + H2O <=> cis-3-Chloro-2-propene-1-ol + Hydrochloric acid (R05368, EC 3.8.1.5). Catalysed by haloalkane dehalogenase: FB2170_00240.
- cis-3-Chloroallyl aldehyde <=> cis-3-Chloroacrylic acid. cis-3-Chloroallyl aldehyde + H2O <=> cis-3-Chloroacrylic acid + 2 H+ (R05238, EC 1.2.1.3). Catalysed by aldehyde dehydrogenase (NAD+): FB2170_12341.
- 1,3,4,6-Tetrachloro-1,4-cyclohexadiene <=> 2,4,5-Trichloro-2,5-cyclohexadiene-1-ol. 1,3,4,6-Tetrachloro-1,4-cyclohexadiene + H2O <=> 2,4,5-Trichloro-2,5-cyclohexadiene-1-ol + Hydrochloric acid (R05369, EC 3.8.1.5). Catalysed by haloalkane dehalogenase: FB2170_00240.
- 2,4,5-Trichloro-2,5-cyclohexadiene-1-ol <=> 2,5-Dichloro-2,5-cyclohexadiene-1,4-diol. 2,4,5-Trichloro-2,5-cyclohexadiene-1-ol + H2O <=> 2,5-Dichloro-2,5-cyclohexadiene-1,4-diol + Hydrochloric acid (R05370, EC 3.8.1.5). Catalysed by haloalkane dehalogenase: FB2170_00240.
- Benzoylacetyl-CoA <=> Benzoyl-CoA. Benzoylacetyl-CoA + CoA <=> Benzoyl-CoA + Acetyl-CoA (R05506, EC 2.3.1.16). Catalysed by acetyl-CoA acyltransferase: FB2170_13968.
- cis-2-Chloro-4-carboxymethylenebut-2-en-1,4-olide <=> 2-Chloromaleylacetate. cis-2-Chloro-4-carboxymethylenebut-2-en-1,4-olide + H2O <=> 2-Chloromaleylacetate (R05511, EC 3.1.1.45). Catalysed by carboxymethylenebutenolidase: FB2170_15043.
- trans-4-Carboxymethylenebut-2-en-4-olide <=> 2-Maleylacetate. trans-4-Carboxymethylenebut-2-en-4-olide + H2O <=> 2-Maleylacetate (R06838, EC 3.1.1.45). Catalysed by carboxymethylenebutenolidase: FB2170_15043.
- D-Mannonate <=> 2-Dehydro-3-deoxy-D-gluconate. D-Mannonate <=> 2-Dehydro-3-deoxy-D-gluconate + H2O (R05606, EC 4.2.1.8). Catalysed by mannonate dehydratase: FB2170_03875, FB2170_10651.
- 2,5-Dichloro-carboxymethylenebut-2-en-4-olide <=> 2,5-Dichloro-4-oxohex-2-enedioate. 2,5-Dichloro-carboxymethylenebut-2-en-4-olide + H2O <=> 2,5-Dichloro-4-oxohex-2-enedioate (R06835, EC 3.1.1.45). Catalysed by carboxymethylenebutenolidase: FB2170_15043.
- Phenylacetonitrile <=> Phenylacetic acid. Phenylacetonitrile + 2 H2O <=> Phenylacetic acid + Ammonia (R07855, EC 3.5.5.1). Catalysed by nitrilase: FB2170_08229.
- beta-1,2,3,4,5,6-Hexachlorocyclohexane <=> beta-2,3,4,5,6-Pentachlorocyclohexanol. beta-1,2,3,4,5,6-Hexachlorocyclohexane + H2O <=> beta-2,3,4,5,6-Pentachlorocyclohexanol + Hydrochloric acid (R07669, EC 3.8.1.5). Catalysed by haloalkane dehalogenase: FB2170_00240.
- beta-2,3,4,5,6-Pentachlorocyclohexanol <=> beta-2,3,5,6-Tetrachloro-1,4-cyclohexanediol. beta-2,3,4,5,6-Pentachlorocyclohexanol + H2O <=> beta-2,3,5,6-Tetrachloro-1,4-cyclohexanediol + Hydrochloric acid (R07670, EC 3.8.1.5). Catalysed by haloalkane dehalogenase: FB2170_00240.
- Benzonitrile <=> Benzoate. Benzonitrile + 2 H2O <=> Benzoate + Ammonia (R05591, EC 3.5.5.1). Catalysed by nitrilase: FB2170_08229.
- Trinitrotoluene <=> 4-Hydroxylamino-2,6-dinitrotoluene. Trinitrotoluene + 2 NADPH + 2 H+ <=> 4-Hydroxylamino-2,6-dinitrotoluene + 2 NADP+ + H2O (R08014, EC 1.-.-.-). Catalysed by N-ethylmaleimide reductase: FB2170_00195.
- Trinitrotoluene <=> 4-Hydroxylamino-2,6-dinitrotoluene. Trinitrotoluene + 2 NADH + 2 H+ <=> 4-Hydroxylamino-2,6-dinitrotoluene + 2 NAD+ + H2O (R08017, EC 1.-.-.-). Catalysed by N-ethylmaleimide reductase: FB2170_00195.
- Trinitrotoluene <=> 2-Hydroxylamino-4,6-dinitrotoluene. Trinitrotoluene + 2 NADH + 2 H+ <=> 2-Hydroxylamino-4,6-dinitrotoluene + 2 NAD+ + H2O (R08042, EC 1.-.-.-). Catalysed by N-ethylmaleimide reductase: FB2170_00195.
- 5-Fluoromuconolactone <=> 2-Maleylacetate. 5-Fluoromuconolactone + H2O <=> 2-Maleylacetate + Hydrofluoric acid (R08120, EC 3.1.1.45). Catalysed by carboxymethylenebutenolidase: FB2170_15043.
- 4-Fluoromuconolactone <=> 2-Maleylacetate. 4-Fluoromuconolactone + H2O <=> 2-Maleylacetate + Hydrofluoric acid (R08121, EC 3.1.1.45). Catalysed by carboxymethylenebutenolidase: FB2170_15043.
- L-Fucono-1,5-lactone <=> L-Fuconate. L-Fucono-1,5-lactone + H2O <=> L-Fuconate (R10689, EC 3.1.1.120). Catalysed by L-fucono-1,5-lactonase: FB2170_03370.
- 2,3,5-Trichlorodienelactone <=> 2,3,5-Trichloromaleylacetate. 2,3,5-Trichlorodienelactone + H2O <=> 2,3,5-Trichloromaleylacetate (R09136, EC 3.1.1.45). Catalysed by carboxymethylenebutenolidase: FB2170_15043.
- 3-Chloro-2-methyldienelactone <=> 3-Chloro-2-methylmaleylacetate. 3-Chloro-2-methyldienelactone + H2O <=> 3-Chloro-2-methylmaleylacetate (R09220, EC 3.1.1.45). Catalysed by carboxymethylenebutenolidase: FB2170_15043.
- 2-Chloro-5-methyl-cis-dienelactone <=> 2-Chloro-5-methylmaleylacetate. 2-Chloro-5-methyl-cis-dienelactone + H2O <=> 2-Chloro-5-methylmaleylacetate (R09222, EC 3.1.1.45). Catalysed by carboxymethylenebutenolidase: FB2170_15043.
- beta-L-Fucopyranose <=> L-Fucono-1,5-lactone. beta-L-Fucopyranose + NADP+ <=> L-Fucono-1,5-lactone + NADPH + H+ (R13105, EC 1.1.1.435). Catalysed by L-fucose dehydrogenase: FB2170_03375.
- 3,24-Dioxocholest-4-en-26-oyl-CoA <=> 3-Oxochol-4-en-24-oyl-CoA. 3,24-Dioxocholest-4-en-26-oyl-CoA + CoA <=> 3-Oxochol-4-en-24-oyl-CoA + Propanoyl-CoA (R13467, EC 2.3.1.16). Catalysed by acetyl-CoA acyltransferase: FB2170_13968.
- 3,22-Dioxochol-4-en-24-oyl-CoA <=> 3-Oxopregnene-20-carboxyl-CoA. 3,22-Dioxochol-4-en-24-oyl-CoA + CoA <=> 3-Oxopregnene-20-carboxyl-CoA + Acetyl-CoA (R13471, EC 2.3.1.16). Catalysed by acetyl-CoA acyltransferase: FB2170_13968.
- 3-[(3aS,4S,5R,7aS)-5-Hydroxy-7a-methyl-1-oxooctahydro-1H-inden-4-yl]-3-oxopropanoyl-CoA <=> (3aS,4S,5R,7aS)-5-Hydroxy-7a-methyl-1-oxooctahydro-1H-indene-4-carboxyl-CoA + Acetyl-CoA. 3-[(3aS,4S,5R,7aS)-5-Hydroxy-7a-methyl-1-oxooctahydro-1H-inden-4-yl]-3-oxopropanoyl-CoA + CoA <=> (3aS,4S,5R,7aS)-5-Hydroxy-7a-methyl-1-oxooctahydro-1H-indene-4-carboxyl-CoA + Acetyl-CoA (R13479, EC 2.3.1.16). Catalysed by acetyl-CoA acyltransferase: FB2170_13968.
- 9-Carboxy-6-methyl-3,7-dioxononanoyl-CoA <=> 7-Carboxy-4-methyl-5-oxoheptanoyl-CoA. 9-Carboxy-6-methyl-3,7-dioxononanoyl-CoA + CoA <=> 7-Carboxy-4-methyl-5-oxoheptanoyl-CoA + Acetyl-CoA (R13483, EC 2.3.1.16). Catalysed by acetyl-CoA acyltransferase: FB2170_13968.

Other genes on the map:
- FB2170_06210: 4-deoxy-L-threo-5-hexosulose-uronate ketol-isomerase [K01815; EC 5.3.1.17]
- FB2170_02625: possible pectin degradation protein [K26933; EC 4.2.99.25]
- FB2170_14603: hypothetical protein [K29028; EC 5.1.3.29]

This pathway is Microbial metabolism in diverse environments - Maribacter sp. HTCC2170.
KEGG pathway fbc01120

Modules complete in this genome:
- Pentose phosphate pathway, non-oxidative phase, fructose-6P => ribose-5P (M00007)
- Assimilatory sulfate reduction, sulfate => H2S (M00176)
- Denitrification, nitrate => nitrogen (M00529)
- Galacturonate degradation, bacteria, galacturonate => pyruvate + glyceraldehyde-3P (M00631)
- Phosphate acetyltransferase-acetate kinase pathway, acetyl-CoA => acetate (M00579)
- CAM (Crassulacean acid metabolism), dark (M00168)
- CAM (Crassulacean acid metabolism), light (M00169)
